Nucleotide salvage pathway in Eggerthella lenta
Subsystem of Eggerthella_lenta_ATCC_25559 (turnbaughlab/2022_Elenta_metabolicReconstructions), a genome-scale metabolic model of Eggerthella lenta. It holds 3 reactions and 6 genes.

1. Guanine Phosphoribosyltransferase, EC 2.4.2.22, 2.4.2.7, 2.4.2.8
   Guanine + 5-Phospho-alpha-D-ribose 1-diphosphate → GMP + Diphosphate  (cytosol)
   Genes: Eggerthella_lenta_ATCC25559.CDS.2273 or Eggerthella_lenta_ATCC25559.CDS.2273_CDS

2. Hypoxanthine Phosphoribosyltransferase (Hypoxanthine), EC 2.4.2.8
   Hypoxanthine + 5-Phospho-alpha-D-ribose 1-diphosphate → IMP + Diphosphate  (cytosol)
   Genes: Eggerthella_lenta_ATCC25559.CDS.2273 or Eggerthella_lenta_ATCC25559.CDS.2273_CDS

3. uracil phosphoribosyltransferase, EC 2.4.2.9
   5-Phospho-alpha-D-ribose 1-diphosphate + uracil → Diphosphate + UMP  (cytosol)
   Genes: (Eggerthella_lenta_ATCC25559.CDS.2109_CDS or Eggerthella_lenta_ATCC25559.CDS.2109 or Eggerthella_lenta_ATCC25559.CDS.134_CDS or Eggerthella_lenta_ATCC25559.CDS.134) and (Eggerthella_lenta_ATCC25559.CDS.134_CDS or Eggerthella_lenta_ATCC25559.CDS.134)

Genes: Eggerthella_lenta_ATCC25559.CDS.2273, Eggerthella_lenta_ATCC25559.CDS.2273_CDS, Eggerthella_lenta_ATCC25559.CDS.2109_CDS, Eggerthella_lenta_ATCC25559.CDS.2109, Eggerthella_lenta_ATCC25559.CDS.134_CDS, Eggerthella_lenta_ATCC25559.CDS.134